One subsystem of AGORA2 Bacillus thuringiensis serovar pakistani str T13001, a genome-scale metabolic model of Bacillus thuringiensis serovar pakistani str T13001, version 2.01: 9 reactions and 10 genes.

1. acetyl-CoA C-acyltransferase (butanoyl-CoA) (r), EC 2.3.1.16
   Acetyl-CoA + Butanoyl-CoA <-> 3-Oxohexanoyl-CoA + CoA  (cytosol)
   Genes: BTHUR0005_RS25775 or (BTHUR0005_RS23930 or BTHUR0005_RS19560 or BTHUR0005_RS13930 or BTHUR0005_RS16805) or (BTHUR0005_RS16805 or BTHUR0005_RS23930 or BTHUR0005_RS19560 or BTHUR0005_RS13930)

2. acetyl-CoA C-acyltransferase (hexanoyl-CoA) (r), EC 2.3.1.16
   Acetyl-CoA + Hexanoyl-CoA (n-C6:0CoA) <-> 3-Oxooctanoyl-CoA + CoA  (cytosol)
   Genes: BTHUR0005_RS25775 or (BTHUR0005_RS13930 or BTHUR0005_RS23930 or BTHUR0005_RS19560 or BTHUR0005_RS16805)

3. acetyl-CoA C-acyltransferase (octanoyl-CoA) (r), EC 2.3.1.16
   Acetyl-CoA + Octanoyl-CoA (n-C8:0CoA) <-> 3-Oxodecanoyl-CoA + CoA  (cytosol)
   Genes: BTHUR0005_RS25775 or (BTHUR0005_RS13930 or BTHUR0005_RS23930 or BTHUR0005_RS19560 or BTHUR0005_RS16805)

4. acetyl-CoA C-acyltransferase (decanoyl-CoA) (r), EC 2.3.1.16
   Acetyl-CoA + Decanoyl-CoA (n-C10:0CoA) <-> 3-Oxododecanoyl-CoA + CoA  (cytosol)
   Genes: BTHUR0005_RS25775 or (BTHUR0005_RS16805 or BTHUR0005_RS13930 or BTHUR0005_RS19560 or BTHUR0005_RS23930)

5. acetyl-CoA C-acyltransferase (dodecanoyl-CoA) (r), EC 2.3.1.16
   Acetyl-CoA + Dodecanoyl-CoA (n-C12:0CoA) <-> 3-Oxotetradecanoyl-CoA + CoA  (cytosol)
   Genes: BTHUR0005_RS25775 or (BTHUR0005_RS16805 or BTHUR0005_RS23930 or BTHUR0005_RS19560 or BTHUR0005_RS13930)

6. acetyl-CoA C-acyltransferase (tetradecanoyl-CoA) (r), EC 2.3.1.16
   Acetyl-CoA + Tetradecanoyl-CoA (n-C14:0CoA) <-> 3-oxopalmitoyl-CoA(4-) + CoA  (cytosol)
   Genes: BTHUR0005_RS25775 or (BTHUR0005_RS19560 or BTHUR0005_RS23930 or BTHUR0005_RS13930 or BTHUR0005_RS16805)

7. Acetyl Coenzyme A Carboxylase, EC 6.4.1.2
   Acetyl-CoA + ATP + Bicarbonate -> ADP + H+ + Malonyl-CoA + phosphate  (cytosol)
   Genes: BTHUR0005_RS02820 or BTHUR0005_RS02510

8. Malonyl Coenzyme A-Acp Transacylase, EC 2.3.1.85
   acyl carrier protein + Malonyl-CoA <-> CoA + Malonyl-[acyl-carrier protein]  (cytosol)
   Genes: BTHUR0005_RS18065

9. Acetyl Coenzyme A Acp Transacylase, EC 2.3.1.38
   acyl carrier protein + Acetyl-CoA <-> Acetyl-ACP + CoA  (cytosol)
   Genes: BTHUR0005_RS05635 and BTHUR0005_RS05640

Subsystem: Fatty acid oxidation